Histidine metabolism in Lacticaseibacillus casei W56
Subsystem of Lactobacillus casei W56 (Tjmoutinho/Lactobacillus), a genome-scale metabolic model of Lacticaseibacillus casei W56. It holds 15 reactions and 16 genes.
The model file names no subsystems; reactions are grouped by the subsystem or pathway that their identifiers have in BiGG, VMH, KEGG or MetaCyc, so a group may be only a fragment of its pathway.

1. 5-Amino-2-oxopentanoate:2-oxoglutarate aminotransferase, EC 2.6.1.9
   2-Oxoglutarate + L-histidinol-phosphate <=> L-Glutamate + imidazole acetol-phosphate  (cytosol)
   Genes: 1215914_._3_._peg_._1675 or 1215914_._3_._peg_._1685

2. N-Formyl-L-glutamate amidohydrolase, EC 3.5.1.68
   H2O + N-Formyl-L-glutamate <=> L-Glutamate + Formate  (cytosol)
   Genes: 1215914_._3_._peg_._1801

3. N-Formimino-L-glutamate formiminohydrolase, EC 3.5.3.8
   L-Glutamate + Formamide => H2O + N-Formimino-L-glutamate  (cytosol)
   Genes: 1215914_._3_._peg_._2009

4. 5-Formiminotetrahydrofolate:L-glutamate N-formiminotransferase, EC 2.1.2.5
   L-Glutamate + 5-Formiminotetrahydrofolate <=> Tetrahydrofolate + N-Formimino-L-glutamate  (cytosol)
   Genes: 1215914_._3_._peg_._1880

5. N-Formyl-L-aspartate amidohydrolase, EC 3.5.1.15, 3.5.1.8
   H2O + N-Formyl-L-aspartate <=> L-Aspartate + Formate  (cytosol)
   Genes: 1215914_._3_._peg_._3056

6. 1-(5-phospho-D-ribosyl)-ATP:diphosphate phospho-alpha-D-ribosyl-transferase, EC 2.4.2.17
   ATP + PRPP => PPi + H+ + Phosphoribosyl-ATP  (cytosol)
   Genes: 1215914_._3_._peg_._1684

7. Phosphoribosyl-ATP pyrophosphohydrolase, EC 3.6.1.31
   H2O + Phosphoribosyl-ATP => PPi + 2 H+ + Phosphoribosyl-AMP  (cytosol)
   Genes: 1215914_._3_._peg_._1676 and 1215914_._3_._peg_._1677

8. 1-(5-phospho-D-ribosyl)-AMP 1,6-hydrolase, EC 3.5.4.19
   H2O + Phosphoribosyl-AMP <=> phosphoribosylformiminoaicar-phosphate  (cytosol)
   Genes: 1215914_._3_._peg_._1676 and 1215914_._3_._peg_._1677

9. N-(5'-Phospho-D-ribosylformimino)-5-amino-1- (5''-phospho-D-ribosyl)-4-imidazolecarboxamide ketol-isomerase, EC 5.3.1.16
   H+ + phosphoribosylformiminoaicar-phosphate <=> phosphoribulosylformimino-AICAR-phosphate  (cytosol)
   Genes: 1215914_._3_._peg_._1679

10. Imidazole-glycerol-3-phosphate synthase, EC 2.4.2.-, 4.1.3.-, 4.3.2.10
   L-Glutamine + phosphoribulosylformimino-AICAR-phosphate => L-Glutamate + 2 H+ + D-erythro-imidazol-glycerol-phosphate + AICAR  (cytosol)
   Genes: 1215914_._3_._peg_._1678

11. D-erythro-1-(Imidazol-4-yl)glycerol 3-phosphate hydro-lyase, EC 4.2.1.19
   D-erythro-imidazol-glycerol-phosphate => H2O + imidazole acetol-phosphate  (cytosol)
   Genes: 1215914_._3_._peg_._1681 or 1215914_._3_._peg_._3254

12. L-Histidinol-phosphate phosphohydrolase, EC 3.1.3.15
   H2O + L-histidinol-phosphate => Phosphate + L-Histidinol  (cytosol)
   Genes: 1215914_._3_._peg_._1440

13. L-Histidinol:NAD+ oxidoreductase, EC 1.1.1.23
   NAD + L-Histidinol <=> NADH + H+ + L-Histidinal  (cytosol)
   Genes: 1215914_._3_._peg_._1682 or 1215914_._3_._peg_._1682

14. L-Histidinal:NAD+ oxidoreductase, EC 1.1.1.23
   H2O + NAD + L-Histidinal => NADH + 2 H+ + L-Histidine  (cytosol)
   Genes: 1215914_._3_._peg_._1682 or 1215914_._3_._peg_._1682

15. beta-Alanyl-N(pai)-methyl-L-histidine hydrolase, EC 3.4.13.20, 3.4.13.5
   H2O + Anserine <=> beta-Alanine + 1-Methylhistidine  (cytosol)
   Genes: 1215914_._3_._peg_._899